Streptomycin biosynthesis in Methanococcus maripaludis X1
Subsystem of Path2Models BMID000000141136, a genome-scale metabolic model of Methanococcus maripaludis X1. It holds 4 reactions and 8 genes.
The model assigns no subsystems; reactions are grouped by the KEGG pathway of their KEGG reaction, so a group may be only a fragment of its pathway. Arrows are two-way because the pipeline did not curate directions.

1. dTDP-6-deoxy-L-talose:NADP+ 4-oxidoreductase (MNXR19172_i), EC 1.1.1.133, 1.1.1.134
   H(+) + dTDP-4-dehydro-6-deoxy-L-mannose(2-) + NADPH <-> NADP(+) + dTDP-6-deoxy-beta-L-mannose  (intracellular)
   Genes: GYY_RS01920 [GYY_01870] or MetaCyc_GH1C_388_MONOMER

2. dTDP-4-dehydro-6-deoxy-D-glucose 3,5-epimerase (MNXR20325_i), EC 5.1.3.13
   dTDP-4-dehydro-6-deoxy-L-mannose(2-) <-> dTDP-4-dehydro-6-deoxy-alpha-D-glucose  (intracellular)
   Genes: rfbC [GYY_01855] or MetaCyc_GH1C_385_MONOMER

3. dTDPglucose 4,6-hydro-lyase (MNXR5009_i), EC 4.2.1.46
   H2O + dTDP-4-dehydro-6-deoxy-alpha-D-glucose <-> dTDP-alpha-D-glucose  (intracellular)
   Genes: rfbB [GYY_01865] or MetaCyc_GH1C_387_MONOMER

4. dTTP:alpha-D-glucose-1-phosphate thymidylyltransferase (MNXR31449_i), EC 2.7.7.24, 2.7.7.33
   H(+) + diphosphate(3-) + dTDP-alpha-D-glucose <-> H(+) + dTTP(3-) + alpha-D-glucose 1-phosphate(2-)  (intracellular)
   Genes: rfbA [GYY_01860] or MetaCyc_GH1C_386_MONOMER